# Oxidative phosphorylation - Lactobacillus johnsonii N6.2
KEGG pathway ljn00190
Organism: Lactobacillus johnsonii N6.2 (Prokaryotes > Bacteria > Bacilli > Lactobacillus)
Genes are placed on KEGG's reference pathway by orthology. The organism may not use every step.
Class: Metabolism > Energy metabolism

Genes:
* T285_08935: cytochrome D ubiquinol oxidase subunit I [K00425; EC 7.1.1.7]
* T285_08940: cytochrome C oxidase assembly protein [K00426; EC 7.1.1.7]
* T285_06065: F0F1 ATP synthase subunit alpha [K02111; EC 7.1.2.2, 7.2.2.1]
* T285_06055: F0F1 ATP synthase subunit beta [K02112; EC 7.1.2.2, 7.2.2.1]
* T285_06060: ATP synthase subunit gamma [K02115]
* T285_06070: F0F1 ATP synthase subunit delta [K02113]
* T285_06050: F0F1 ATP synthase subunit epsilon [K02114]
* T285_06085: F0F1 ATP synthase subunit A [K02108]
* T285_06075: F0F1 ATP synthase subunit B [K02109]
* T285_06080: F0F1 ATP synthase subunit C [K02110]
* T285_04020: cation-transporting ATPase [K01535; EC 7.1.2.1]
* T285_04925: pyrophosphatase [K15986; EC 3.6.1.1]

Modules complete in this genome:
* F-type ATPase, prokaryotes and chloroplasts (M00157)
